One subsystem of AGORA2 Salmonella enterica subsp enterica serovar Montevideo str IA 2010008286, a genome-scale metabolic model of Salmonella enterica subsp enterica serovar Montevideo str IA 2010008286, version 2.01: 20 reactions and 22 genes.

reaction | equation | compartment | EC | gene rule | PMID
Methyltransferase | 5 Methyltetrahydropteroyltri L glutamate + S-Adenosyl-L-homocysteine + proton <-> S-Adenosyl-L-methionine + Tetrahydropteroyltri L glutamate | cytosol | 2.1.1.- | SEEM8286_RS37650 | -
S-adenosylhomocysteine nucleosidase reversible | S-Adenosyl-L-homocysteine + Water <-> Adenine + S-Ribosyl-L-homocysteine | cytosol | 3.2.2.9 | SEEM8286_RS26615 and SEEM8286_RS26615 | -
S-ribosylhomocysteine cleavage enzyme | S-Ribosyl-L-homocysteine -> 4,5-dihydroxy-2,3-pentanedione + L-homocysteine | cytosol | 4.4.1.21 | SEEM8286_RS29690 | -
Cystathionine Beta-Synthase | L-homocysteine + L-serine -> L-cystathionine + Water | cytosol | 4.2.1.22 | 882868.3.2116_7.peg or 882868.3.2548_7.peg or 882868.3.2559_5.peg | -
cystathionine b-lyase | L-cystathionine + Water -> L-homocysteine + Ammonium + Pyruvate | cytosol | 4.4.1.8 | SEEM8286_RS27970 | -
Methionine Synthase | 5-Methyltetrahydrofolate + L-homocysteine -> proton + L-methionine + 5,6,7,8-Tetrahydrofolate | cytosol | 2.1.1.13 | 882868.3.39.peg | -
Methionine Adenosyltransferase | ATP + Water + L-methionine -> S-Adenosyl-L-methionine + hydrogenphosphate + Diphosphate | cytosol | 2.5.1.6 | SEEM8286_RS28340 | -
L-methionine-S-oxide reductase, reversible | L-Methionine Sulfoxide + Reduced thioredoxin <-> Water + L-methionine + Oxidized thioredoxin | cytosol | 1.8.4.13, 1.8.4.14 | SEEM8286_RS24680 | -
cysteine synthase (Thiosulfate) | O-Acetyl-L-serine + Reduced thioredoxin + thiosulfate(2-) <-> Acetate + L-cysteine + proton + Sulfite + Oxidized thioredoxin | cytosol | 2.5.1.47 | SEEM8286_RS35495 | -
Cysteine Desulfhydrase | L-cysteine + Water -> Hydrogen sulfide + Ammonium + Pyruvate | cytosol | 4.4.1.1 | SEEM8286_RS27970 | -
cysteine synthase | O-Acetyl-L-serine + Hydrogen sulfide -> Acetate + L-cysteine + proton | cytosol | 2.5.1.47 | 882868.3.2116_7.peg or 882868.3.2548_7.peg or 882868.3.2559_5.peg | -
O-Acetyl-L-homoserine succinate-lyase (adding cysteine) | O-Acetyl-L-homoserine + L-cysteine -> Acetate + L-cystathionine + proton | cytosol | 2.5.1.48 | 882868.3.2824.peg | -
O-succinylhomoserine lyase reversible | L-cysteine + O-Succinyl-L-homoserine <-> L-cystathionine + proton + Succinate | cytosol | 4.2.99.9 | SEEM8286_RS36805 | -
O-succinylhomoserine lyase (elimination), reversible | Water + O-Succinyl-L-homoserine <-> 2-Oxobutanoate + proton + Ammonium + Succinate | cytosol | 4.2.99.9 | SEEM8286_RS36805 | -
5 methyltetrahydropteroyltriglutamate homocysteine S methyltransferase | 5 Methyltetrahydropteroyltri L glutamate + L-homocysteine -> L-methionine + Tetrahydropteroyltri L glutamate | cytosol | 2.1.1.14 | 882868.3.2996_18.peg | -
homoserine O-succinyltransferase | L-homoserine + Succinyl-CoA -> Coenzyme A + O-Succinyl-L-homoserine | cytosol | 2.3.1.46 | 882868.3.31.peg | -
RE3009C | Phosphoadenosine phosphosulfate + Reduced thioredoxin -> 2 proton + adenosine 3,5-bismonophosphate(4-) + Sulfite + Oxidized thioredoxin | cytosol | - | unknown gene and SEEM8286_RS29045 | -
Serine acetyltransferase (EC 2.3.1.30) | Acetyl-CoA + L-serine -> O-Acetyl-L-serine + Coenzyme A | cytosol | 2.3.1.30 | 882868.3.1579_1.peg | -
2-keto-4-methylthiobutyrate transamination | 2-keto-4-methylthiobutyrate + L-glutamate -> 2-Oxoglutarate + L-methionine | cytosol | 2.6.1.5, 2.6.1.57 | SEEM8286_RS33970 | -
L-Serine Ammonia-Lyase Ec:4.3.1.17 | L-serine -> Ammonium + Pyruvate | cytosol | 4.3.1.17 | (SEEM8286_RS27565 or SEEM8286_RS28920 or SEEM8286_RS45070 or SEEM8286_RS43325) and (SEEM8286_RS28920 or SEEM8286_RS27565 or SEEM8286_RS45070 or SEEM8286_RS43325) | -

Genes: SEEM8286_RS37650, SEEM8286_RS26615, SEEM8286_RS27970, 882868.3.2116_7.peg, 882868.3.2548_7.peg, 882868.3.2559_5.peg, SEEM8286_RS35495, 882868.3.31.peg, SEEM8286_RS28340, 882868.3.2824.peg, 882868.3.39.peg, SEEM8286_RS24680, 882868.3.2996_18.peg, SEEM8286_RS29045, SEEM8286_RS29690, 882868.3.1579_1.peg, SEEM8286_RS36805, SEEM8286_RS33970, SEEM8286_RS27565, SEEM8286_RS28920, SEEM8286_RS45070, SEEM8286_RS43325

Subsystem: Methionine and cysteine metabolism